Folate Metabolism in an organism or community that the file does not name
Subsystem of ModelinRefCondition_phllqne_c (bgoli/cbmpy-dev), a genome-scale metabolic model of an organism or community that the file does not name. It holds 12 reactions.
The model file names no subsystems; reactions are grouped by the subsystem or pathway that their identifiers have in BiGG, VMH, KEGG or MetaCyc, so a group may be only a fragment of its pathway.

1. 2-amino-4-hydroxy-6-hydroxymethyldihydropteridine diphosphokinase
   ATP + 2-Amino-4-hydroxy-6-hydroxymethyl-7,8-dihydropteridine => H+ + AMP + 2-Amino-4-hydroxy-6-hydroxymethyl-7,8-dihydropteridine diphosphate  (cytosol)

2. dihydropteroate synthase, EC 2.5.1.15
   2-Amino-4-hydroxy-6-hydroxymethyl-7,8-dihydropteridine diphosphate + 4-Aminobenzoate => Diphosphate + Dihydropteroate  (cytosol)

3. aminomethyltransferase
   H+ + 5-Formyltetrahydrofolate <=> H2O + 5,10-Methenyltetrahydrofolate  (cytosol)

4. methenyltetrahydrofolate cyclohydrolase, EC 1.5.1.15, 3.5.4.9
   H2O + 5,10-Methenyltetrahydrofolate <=> H+ + 10-Formyltetrahydrofolate  (cytosol)

5. formyltetrahydrofolate deformylase, EC 3.5.1.10
   H2O + 10-Formyltetrahydrofolate => H+ + 5,6,7,8-Tetrahydrofolate + Formate  (cytosol)

6. formate-tetrahydrofolate ligase, EC 6.3.4.3
   ATP + 5,6,7,8-Tetrahydrofolate + Formate => ADP + Phosphate + 10-Formyltetrahydrofolate  (cytosol)

7. Glycine Cleavage System, EC 1.4.4.2, 1.8.1.4, 2.1.2.10
   NAD+ + 5,6,7,8-Tetrahydrofolate + Glycine => NADH + CO2 + Ammonium + 5,10-Methylenetetrahydrofolate  (cytosol)

8. 5,10-methylenetetrahydrofolate reductase (NADH), EC 1.5.1.20
   2 H+ + NADH + 5,10-Methylenetetrahydrofolate => NAD+ + 5-Methyltetrahydrofolate  (cytosol)

9. methylenetetrahydrofolate dehydrogenase (NADP), EC 1.5.1.5
   NADP+ + 5,10-Methylenetetrahydrofolate => NADPH + 5,10-Methenyltetrahydrofolate  (cytosol)

10. methylenetetrahydrofolate dehydrogenase (NAD), EC 1.5.1.15
   NAD+ + 5,10-Methylenetetrahydrofolate => NADH + 5,10-Methenyltetrahydrofolate  (cytosol)

11. Tetrahydrofolate_L-glutamate gamma-ligase (ADP-forming), EC 6.3.2.17
   ATP + L-Glutamate + 5,6,7,8-Tetrahydrofolate <=> ADP + H+ + Phosphate + Tetrahydrofolyl-[Glu](2)  (cytosol)

12. Glycolaldehyde dehydrogenase, EC 1.2.1.21
   NAD+ + H2O + Glycolaldehyde => 2 H+ + NADH + Glycolate  (cytosol)